EMBL GEMs Propionibacterium acnes KPA171202: Citric Acid Cycle
Organism: Propionibacterium acnes KPA171202
11 reactions and 11 genes.
The model file names no subsystems; reactions are grouped by the subsystem or pathway that their identifiers have in BiGG, VMH, KEGG or MetaCyc, so a group may be only a fragment of its pathway.

- CoA + S Succinyldihydrolipoamide => Succinyl-CoA + Dihydrolipoamide in the cytosol. Oxoglutarate dehydrogenase (dihydrolipoamide S-succinyltransferase) (EC 2.3.1.61), encoded by WP_009640410.1.
- ATP + CoA + Succinate <=> ADP + Phosphate + Succinyl-CoA in the cytosol. Succinyl-CoA synthetase (ADP-forming) (EC 6.2.1.5), encoded by WP_002517641.1 and WP_011183918.1.
- 2-Demethylmenaquinol 8 + Fumarate => 2-Demethylmenaquinone 8 + Succinate in the cytosol. Fumarate reductase (EC 1.3.99.1), no gene assigned.
- Fumarate + H2O <=> L-Malate in the cytosol. Fumarase (EC 4.2.1.2), encoded by WP_002524541.1.
- L-Malate + NAD+ <=> H+ + NADH + Oxaloacetate in the cytosol. Malate dehydrogenase (EC 1.1.1.37), encoded by WP_002513835.1 or WP_002516051.1.
- Acetyl-CoA + H2O + Oxaloacetate => Citrate + CoA + H+ in the cytosol. Citrate synthase (EC 2.3.3.3), encoded by WP_002516561.1 or WP_032496544.1.
- Citrate <=> Isocitrate in the cytosol. Aconitase (EC 4.2.1.3), encoded by WP_002517957.1.
- Cis-Aconitate + H2O <=> Isocitrate in the cytosol. Aconitase (half-reaction B, Isocitrate hydro-lyase) (EC 4.2.1.3), encoded by WP_002517957.1.
- Isocitrate + NADP+ <=> 2-Oxoglutarate + CO2 + NADPH in the cytosol. Isocitrate dehydrogenase (NADP) (EC 1.1.1.42), encoded by WP_002531253.1.
- 2-Oxoglutarate + H+ => CO2 + Succinic semialdehyde in the cytosol. 2 oxoglutarate decarboxylase (EC 4.1.1.71), encoded by WP_002531354.1.
- Citrate <=> Cis-Aconitate + H2O in the cytosol. Aconitase (half-reaction A, Citrate hydro-lyase) (EC 4.2.1.3), encoded by WP_002517957.1.

Genes: WP_002517957.1, WP_009640410.1, WP_002516561.1, WP_032496544.1, WP_002524541.1, WP_002531253.1, WP_002513835.1, WP_002516051.1, WP_002531354.1, WP_002517641.1, WP_011183918.1